One subsystem of Sphingomonas_sp_MAG_01_testmultiplegenomes (TheMEMOLab/SalmonMicrobialGenomeAtlas_SMGA), a genome-scale metabolic model of an organism or community that the file does not name: 8 reactions and 13 genes.

reaction | equation | compartment | EC | gene rule | PMID
Fumarylacetoacetase | 4-fumarylacetoacetate(2-) + H2O -> Acetoacetate + Fumarate + H+ | cytosol | 3.7.1.2 | (Sphingomonas_sp._MAG_01__testmultiplegenomes.RAST.CDS.1896 or Sphingomonas_sp._MAG_01__testmultiplegenomes.RAST.CDS.1219) or (Sphingomonas_sp._MAG_01__testmultiplegenomes.RAST.CDS.1774 or Sphingomonas_sp._MAG_01__testmultiplegenomes.RAST.CDS.1031) | -
Arogenate dehydrogenase (NAD+) | L-Arogenate + NAD+ <-> CO2 + NADH + L-tyrosine | cytosol | - | Sphingomonas_sp._MAG_01__testmultiplegenomes.RAST.CDS.1648 | -
Tyrosine Transaminase | 2-Oxoglutarate + L-tyrosine <-> 3-(4-hydroxyphenyl)pyruvate + L-glutamate | cytosol | 2.6.1.1, 2.6.1.5, 2.6.1.57 | (Sphingomonas_sp._MAG_01__testmultiplegenomes.RAST.CDS.1601 or Sphingomonas_sp._MAG_01__testmultiplegenomes.RAST.CDS.3625 or Sphingomonas_sp._MAG_01__testmultiplegenomes.RAST.CDS.1272) or (Sphingomonas_sp._MAG_01__testmultiplegenomes.RAST.CDS.1649 and Sphingomonas_sp._MAG_01__testmultiplegenomes.RAST.CDS.1649) | -
4-Hydroxyphenylpyruvate:Oxygen Oxidoreductase | 3-(4-hydroxyphenyl)pyruvate + O2 -> CO2 + homogentisate | cytosol | 1.13.11.27 | Sphingomonas_sp._MAG_01__testmultiplegenomes.RAST.CDS.143 | -
Homogentisate:Oxygen 1, 2-Oxidoreductase (Decyclizing) | homogentisate + O2 -> 4-maleylacetoacetate + H+ | cytosol | 1.13.11.5 | Sphingomonas_sp._MAG_01__testmultiplegenomes.RAST.CDS.2340 | -
prephenate dehydrogenase | NAD+ + Prephenate -> 3-(4-hydroxyphenyl)pyruvate + CO2 + NADH | cytosol | 1.3.1.12 | Sphingomonas_sp._MAG_01__testmultiplegenomes.RAST.CDS.1648 or Sphingomonas_sp._MAG_01__testmultiplegenomes.RAST.CDS.3093 | -
PrephenateNADP+ oxidoreductase(decarboxylating) | NADP+ + Prephenate -> 3-(4-hydroxyphenyl)pyruvate + CO2 + NADPH | cytosol | 1.3.1.13 | Sphingomonas_sp._MAG_01__testmultiplegenomes.RAST.CDS.1648 | -
S-Formylglutathione Hydralase | S-formylglutathionate(1-) + H2O -> Formate + Reduced glutathione + H+ | cytosol | - | Sphingomonas_sp._MAG_01__testmultiplegenomes.RAST.CDS.1600 | -

Genes: Sphingomonas_sp._MAG_01__testmultiplegenomes.RAST.CDS.143, Sphingomonas_sp._MAG_01__testmultiplegenomes.RAST.CDS.1896, Sphingomonas_sp._MAG_01__testmultiplegenomes.RAST.CDS.1219, Sphingomonas_sp._MAG_01__testmultiplegenomes.RAST.CDS.1774, Sphingomonas_sp._MAG_01__testmultiplegenomes.RAST.CDS.1031, Sphingomonas_sp._MAG_01__testmultiplegenomes.RAST.CDS.2340, Sphingomonas_sp._MAG_01__testmultiplegenomes.RAST.CDS.1648, Sphingomonas_sp._MAG_01__testmultiplegenomes.RAST.CDS.3093, Sphingomonas_sp._MAG_01__testmultiplegenomes.RAST.CDS.1600, Sphingomonas_sp._MAG_01__testmultiplegenomes.RAST.CDS.1601, Sphingomonas_sp._MAG_01__testmultiplegenomes.RAST.CDS.3625, Sphingomonas_sp._MAG_01__testmultiplegenomes.RAST.CDS.1272, Sphingomonas_sp._MAG_01__testmultiplegenomes.RAST.CDS.1649

Subsystem: Tyrosine metabolism